# Microbial metabolism in diverse environments - Lemur catta (Ring-tailed lemur)
KEGG pathway lcat01120
Organism: Lemur catta (Ring-tailed lemur) (Eukaryotes > Animals > Mammals > Primates)
Projected from a reference pathway through KEGG orthologs, so not all of it need apply to this organism.
Class: Pathway map

## Pentose phosphate pathway (Pentose phosphate cycle) (module M00004, complete in this genome)
Step 1: beta-D-Glucose 6-phosphate <=> D-Glucono-1,5-lactone 6-phosphate. beta-D-Glucose 6-phosphate + NADP+ <=> D-Glucono-1,5-lactone 6-phosphate + NADPH + H+ (R02736, EC 1.1.1.363, 1.1.1.49). Catalysed by glucose-6-phosphate 1-dehydrogenase: G6PD (123628500). Alternatively: beta-D-Glucose 6-phosphate + NAD+ <=> D-Glucono-1,5-lactone 6-phosphate + NADH + H+ (R10907, EC 1.1.1.363). Catalysed by glucose-6-phosphate 1-dehydrogenase: G6PD.
Step 2: D-Glucono-1,5-lactone 6-phosphate <=> 6-Phospho-D-gluconate. D-Glucono-1,5-lactone 6-phosphate + H2O <=> 6-Phospho-D-gluconate (R02035, EC 3.1.1.31). Catalysed by 6-phosphogluconolactonase: PGLS (123639429).
Step 3: 6-Phospho-D-gluconate <=> D-Ribulose 5-phosphate. 6-Phospho-D-gluconate + NADP+ <=> D-Ribulose 5-phosphate + CO2 + NADPH + H+ (R01528, EC 1.1.1.44). Catalysed by 6-phosphogluconate dehydrogenase: PGD (123634491). Alternatively: 6-Phospho-D-gluconate + NAD+ <=> D-Ribulose 5-phosphate + CO2 + NADH + H+ (R10221, EC 1.1.1.343). Catalysed by 6-phosphogluconate dehydrogenase: PGD.
Step 4: D-Ribulose 5-phosphate <=> D-Xylulose 5-phosphate (R01529, EC 5.1.3.1). Catalysed by ribulose-phosphate 3-epimerase: RPE (123643780).
Step 5: From the product of step 3: D-Ribulose 5-phosphate <=> D-Ribose 5-phosphate. D-Ribose 5-phosphate <=> D-Ribulose 5-phosphate (R01056, EC 5.3.1.6). Catalysed by ribose 5-phosphate isomerase A: RPIA (123637157).
Step 6: D-Ribose 5-phosphate + D-Xylulose 5-phosphate <=> Sedoheptulose 7-phosphate + D-Glyceraldehyde 3-phosphate. Sedoheptulose 7-phosphate + D-Glyceraldehyde 3-phosphate <=> D-Ribose 5-phosphate + D-Xylulose 5-phosphate (R01641, EC 2.2.1.1). Catalysed by transketolase: TKT (123623169), TKTL1 (123628480).
Step 7: Sedoheptulose 7-phosphate + D-Glyceraldehyde 3-phosphate <=> D-Erythrose 4-phosphate + D-Fructose 6-phosphate (R08575, EC 2.2.1.2). Catalysed by transaldolase: TALDO1 (123642947).
Step 8: D-Erythrose 4-phosphate + D-Xylulose 5-phosphate <=> D-Fructose 6-phosphate + D-Glyceraldehyde 3-phosphate. D-Fructose 6-phosphate + D-Glyceraldehyde 3-phosphate <=> D-Erythrose 4-phosphate + D-Xylulose 5-phosphate (R01067, EC 2.2.1.1). Catalysed by transketolase: TKT, TKTL1.
Step 9: D-Fructose 6-phosphate <=> alpha-D-Glucose 6-phosphate. alpha-D-Glucose 6-phosphate <=> D-Fructose 6-phosphate (R13199, EC 5.3.1.9). Catalysed by glucose-6-phosphate isomerase: GPI (123624514).
Step 10: alpha-D-Glucose 6-phosphate <=> beta-D-Glucose 6-phosphate (R02739, EC 5.3.1.9). Catalysed by glucose-6-phosphate isomerase: GPI.

## Reductive pentose phosphate cycle (Calvin cycle) (module M00165, partly present)
Step 1: CO2 + D-Ribulose 1,5-bisphosphate <=> 3-Phospho-D-glycerate. Reaction R00024. No gene is listed for this step.
Step 2: 3-Phospho-D-glycerate <=> 3-Phospho-D-glyceroyl phosphate. ATP + 3-Phospho-D-glycerate <=> ADP + 3-Phospho-D-glyceroyl phosphate (R01512, EC 2.7.2.3). Catalysed by phosphoglycerate kinase: PGK2 (123632931).
Step 3: 3-Phospho-D-glyceroyl phosphate <=> D-Glyceraldehyde 3-phosphate. D-Glyceraldehyde 3-phosphate + Orthophosphate + NAD+ <=> 3-Phospho-D-glyceroyl phosphate + NADH + H+ (R01061, EC 1.2.1.12). Catalysed by glyceraldehyde 3-phosphate dehydrogenase (phosphorylating): 123621917, 123632981, 123634957, 123635301, 123639475, GAPDH (123640124), 123645810.
Step 4: D-Glyceraldehyde 3-phosphate <=> Glycerone phosphate (R01015, EC 5.3.1.1). Catalysed by triosephosphate isomerase (TIM): TPI1 (123640097).
Step 5: D-Glyceraldehyde 3-phosphate + Glycerone phosphate <=> D-Fructose 1,6-bisphosphate. D-Fructose 1,6-bisphosphate <=> Glycerone phosphate + D-Glyceraldehyde 3-phosphate (R01068, EC 4.1.2.13). Catalysed by fructose-bisphosphate aldolase, class I: ALDOC (123620278), ALDOA (123632772), ALDOB (123645823).
Step 6: D-Fructose 1,6-bisphosphate <=> D-Fructose 6-phosphate. D-Fructose 1,6-bisphosphate + H2O <=> D-Fructose 6-phosphate + Orthophosphate (R00762, EC 3.1.3.11). Catalysed by fructose-1,6-bisphosphatase I: FBP1 (123645756), FBP2 (123645757).
Step 7: D-Fructose 6-phosphate + D-Glyceraldehyde 3-phosphate <=> D-Erythrose 4-phosphate + D-Xylulose 5-phosphate. Reaction R01067 (TKT, TKTL1), as in step 8 of module M00004.
Step 8: D-Erythrose 4-phosphate + Glycerone phosphate <=> Sedoheptulose 1,7-bisphosphate. Sedoheptulose 1,7-bisphosphate <=> Glycerone phosphate + D-Erythrose 4-phosphate (R01829, EC 4.1.2.13). Catalysed by fructose-bisphosphate aldolase, class I: ALDOC, ALDOA, ALDOB.
Step 9: From the product of step 7: D-Erythrose 4-phosphate + D-Fructose 6-phosphate <=> Sedoheptulose 7-phosphate + D-Glyceraldehyde 3-phosphate. Reaction R08575 (TALDO1), as in step 7 of module M00004.
Step 10: From the product of step 8: Sedoheptulose 1,7-bisphosphate <=> Sedoheptulose 7-phosphate. Reaction R01845. No gene is listed for this step.
Step 11: Sedoheptulose 7-phosphate + D-Glyceraldehyde 3-phosphate <=> D-Ribose 5-phosphate + D-Xylulose 5-phosphate. Reaction R01641 (TKT, TKTL1), as in step 6 of module M00004.
Step 12: D-Ribose 5-phosphate <=> D-Ribulose 5-phosphate. Reaction R01056 (RPIA), as in step 5 of module M00004.
Step 13: From the product of step 11: D-Xylulose 5-phosphate <=> D-Ribulose 5-phosphate. Reaction R01529 (RPE), as in step 4 of module M00004.
Step 14: D-Ribulose 5-phosphate <=> D-Ribulose 1,5-bisphosphate. Reaction R01523. No gene is listed for this step.

## Further reactions
- Acetyl-CoA <=> Malonyl-CoA. ATP + Acetyl-CoA + HCO3- <=> ADP + Orthophosphate + Malonyl-CoA (R00742, EC 6.4.1.2). Catalysed by acetyl-CoA carboxylase / biotin carboxylase 2: ACACB (123625896); acetyl-CoA carboxylase / biotin carboxylase 1: ACACA (123620372).
- 3-Hydroxypropionyl-CoA <=> Propenoyl-CoA. 3-Hydroxypropionyl-CoA <=> Propenoyl-CoA + H2O (R03045, EC 4.2.1.17). Catalysed by enoyl-CoA hydratase: ECHS1 (123650193); enoyl-CoA hydratase / 3-hydroxyacyl-CoA dehydrogenase / 3,2-trans-enoyl-CoA isomerase: EHHADH (123630345); enoyl-CoA hydratase / long-chain 3-hydroxyacyl-CoA dehydrogenase: HADHA (123636688).
- Propanoyl-CoA <=> (S)-Methylmalonyl-CoA. ATP + Propanoyl-CoA + HCO3- <=> ADP + Orthophosphate + (S)-Methylmalonyl-CoA (R01859, EC 6.4.1.3). Catalysed by propionyl-CoA carboxylase alpha subunit: PCCA (123649320); propionyl-CoA carboxylase beta subunit: PCCB (123629401).
- (S)-Methylmalonyl-CoA <=> (R)-Methylmalonyl-CoA. (R)-Methylmalonyl-CoA <=> (S)-Methylmalonyl-CoA (R02765, EC 5.1.99.1). Catalysed by methylmalonyl-CoA/ethylmalonyl-CoA epimerase: MCEE (123644512).
- (R)-Methylmalonyl-CoA <=> Succinyl-CoA (R00833, EC 5.4.99.2). Catalysed by methylmalonyl-CoA mutase: MMUT (123632926).
- Succinate <=> Fumarate. Quinone + Succinate <=> Hydroquinone + Fumarate (R02164, EC 1.3.5.1). Catalysed by succinate dehydrogenase (ubiquinone) flavoprotein subunit: SDHA (123648345); succinate dehydrogenase (ubiquinone) iron-sulfur subunit: SDHB (123635928); succinate dehydrogenase (ubiquinone) cytochrome b560 subunit: SDHC (123635226); succinate dehydrogenase (ubiquinone) membrane anchor subunit: SDHD (123641691).
- Fumarate <=> (S)-Malate. (S)-Malate <=> Fumarate + H2O (R01082, EC 4.2.1.2). Catalysed by fumarate hydratase, class II: FH (123627578).
- Crotonoyl-CoA <=> (S)-3-Hydroxybutanoyl-CoA. (S)-3-Hydroxybutanoyl-CoA <=> Crotonoyl-CoA + H2O (R03026, EC 4.2.1.17). Catalysed by enoyl-CoA hydratase: ECHS1; enoyl-CoA hydratase / 3-hydroxyacyl-CoA dehydrogenase / 3,2-trans-enoyl-CoA isomerase: EHHADH; enoyl-CoA hydratase / long-chain 3-hydroxyacyl-CoA dehydrogenase: HADHA.
- (S)-3-Hydroxybutanoyl-CoA <=> Acetoacetyl-CoA. (S)-3-Hydroxybutanoyl-CoA + NAD+ <=> Acetoacetyl-CoA + NADH + H+ (R01975, EC 1.1.1.35). Catalysed by 3-hydroxyacyl-CoA dehydrogenase: HADH (123627735); enoyl-CoA hydratase / 3-hydroxyacyl-CoA dehydrogenase / 3,2-trans-enoyl-CoA isomerase: EHHADH.
- Acetoacetyl-CoA <=> Acetyl-CoA. 2 Acetyl-CoA <=> CoA + Acetoacetyl-CoA (R00238, EC 2.3.1.9). Catalysed by acetyl-CoA C-acetyltransferase: ACAT2 (123633426), ACAT1 (123641739).
- Pyruvate <=> Oxaloacetate. ATP + Pyruvate + HCO3- <=> ADP + Orthophosphate + Oxaloacetate (R00344, EC 6.4.1.1). Catalysed by pyruvate carboxylase: PC (123642871).
- Oxaloacetate <=> (S)-Malate. (S)-Malate + NAD+ <=> Oxaloacetate + NADH + H+ (R00342, EC 1.1.1.37). Catalysed by malate dehydrogenase: MDH1 (123636963), 123644347; malate dehydrogenase: MDH2 (123632594), 123642951.
- 2-Oxoglutarate <=> Isocitrate. Isocitrate + NADP+ <=> 2-Oxoglutarate + CO2 + NADPH + H+ (R00267, EC 1.1.1.42). Catalysed by isocitrate dehydrogenase: IDH1 (123644061), IDH2 (123645128).
- Isocitrate <=> cis-Aconitate. Isocitrate <=> cis-Aconitate + H2O (R01900, EC 4.2.1.3). Catalysed by aconitate hydratase: ACO2 (123640304), ACO1 (123646235).
- cis-Aconitate <=> Citrate. Citrate <=> cis-Aconitate + H2O (R01325, EC 4.2.1.3). Catalysed by aconitate hydratase: ACO2, ACO1.
- Citrate <=> Acetyl-CoA. ATP + Citrate + CoA <=> ADP + Orthophosphate + Acetyl-CoA + Oxaloacetate (R00352, EC 2.3.3.8). Catalysed by ATP citrate (pro-S)-lyase: ACLY (123620941).
- (2S)-Ethylmalonyl-CoA <=> (2R)-Ethylmalonyl-CoA (R09979, EC 5.1.99.1). Catalysed by methylmalonyl-CoA/ethylmalonyl-CoA epimerase: MCEE.
- Oxaloacetate + Acetyl-CoA <=> Citrate. Citrate + CoA <=> Acetyl-CoA + H2O + Oxaloacetate (R00351, EC 2.3.3.1). Catalysed by citrate synthase: CS (123639655).
- Isocitrate <=> Oxalosuccinate. Isocitrate + NADP+ <=> Oxalosuccinate + NADPH + H+ (R01899, EC 1.1.1.42). Catalysed by isocitrate dehydrogenase: IDH1, IDH2.
- Oxalosuccinate <=> 2-Oxoglutarate. Oxalosuccinate <=> 2-Oxoglutarate + CO2 (R00268, EC 1.1.1.42). Catalysed by isocitrate dehydrogenase: IDH1, IDH2.
- 2-Oxoglutarate <=> L-Glutamate. L-Glutamate + NADP+ + H2O <=> 2-Oxoglutarate + Ammonia + NADPH + H+ (R00248, EC 1.4.1.3). Catalysed by glutamate dehydrogenase (NAD(P)+): GLUD1 (123650306).
- Glutaryl-CoA <=> Crotonoyl-CoA. Glutaryl-CoA + Electron-transferring flavoprotein <=> Crotonoyl-CoA + Reduced electron-transferring flavoprotein + CO2 (R02488, EC 1.3.8.6). Catalysed by glutaryl-CoA dehydrogenase: GCDH (123637266).
- L-2-Aminoadipate <=> 2-Oxoadipate. L-2-Aminoadipate + 2-Oxoglutarate <=> 2-Oxoadipate + L-Glutamate (R01939, EC 2.6.1.39). Catalysed by kynurenine/2-aminoadipate aminotransferase: 123638697, 123638698, 123638699.
- Glycine <=> L-Serine. 5,10-Methylenetetrahydrofolate + Glycine + H2O <=> Tetrahydrofolate + L-Serine (R00945, EC 2.1.2.1). Catalysed by glycine hydroxymethyltransferase: SHMT1 (123621104), SHMT2 (123639612).
- L-Serine <=> Hydroxypyruvate. L-Serine + Glyoxylate <=> Hydroxypyruvate + Glycine (R00588, EC 2.6.1.45). Catalysed by alanine-glyoxylate transaminase / serine-glyoxylate transaminase / serine-pyruvate transaminase: AGXT (123643951).
- Hydroxypyruvate <=> D-Glycerate. D-Glycerate + NAD+ <=> Hydroxypyruvate + NADH + H+ (R01388, EC 1.1.1.81). Catalysed by glyoxylate/hydroxypyruvate reductase: GRHPR (123645934).
- D-Glycerate <=> 2-Phospho-D-glycerate. D-Glycerate + ATP <=> 2-Phospho-D-glycerate + ADP (R08572, EC 2.7.1.165). Catalysed by glycerate 2-kinase: GLYCTK (123623197).
- 2-Phospho-D-glycerate <=> Phosphoenolpyruvate. 2-Phospho-D-glycerate <=> Phosphoenolpyruvate + H2O (R00658, EC 4.2.1.11). Catalysed by enolase 1/2/3: ENO3 (123621242), 123628365, ENO1 (123634518), ENO2 (123640095).
- 5-Carboxy-2-pentenoyl-CoA <=> (3S)-3-Hydroxyadipyl-CoA. 5-Carboxy-2-pentenoyl-CoA + H2O <=> (3S)-3-Hydroxyadipyl-CoA (R06942, EC 4.2.1.17). Catalysed by enoyl-CoA hydratase: ECHS1; enoyl-CoA hydratase / 3-hydroxyacyl-CoA dehydrogenase / 3,2-trans-enoyl-CoA isomerase: EHHADH; enoyl-CoA hydratase / long-chain 3-hydroxyacyl-CoA dehydrogenase: HADHA.
- (3S)-3-Hydroxyadipyl-CoA <=> 3-Oxoadipyl-CoA. (3S)-3-Hydroxyadipyl-CoA + NAD+ <=> 3-Oxoadipyl-CoA + NADH + H+ (R06941, EC 1.1.1.35). Catalysed by 3-hydroxyacyl-CoA dehydrogenase: HADH; enoyl-CoA hydratase / 3-hydroxyacyl-CoA dehydrogenase / 3,2-trans-enoyl-CoA isomerase: EHHADH.
- Oxaloacetate <=> L-Aspartate. L-Aspartate + 2-Oxoglutarate <=> Oxaloacetate + L-Glutamate (R00355, EC 2.6.1.1). Catalysed by aspartate aminotransferase, cytoplasmic: GOT1L1 (123626687), GOT1 (123650153); aspartate aminotransferase, mitochondrial: GOT2 (123625257), 123628641.
- Pyruvate <=> L-Alanine. L-Alanine + 2-Oxoglutarate <=> Pyruvate + L-Glutamate (R00258, EC 2.6.1.2). Catalysed by alanine transaminase: GPT2 (123625141), 123634876, GPT (123644848).
- Acetate <=> Acetyl-CoA. ATP + Acetate + CoA <=> AMP + Diphosphate + Acetyl-CoA (R00235, EC 6.2.1.1). Catalysed by acetyl-CoA synthetase: ACSS2 (123622410), ACSS1 (123622585).
- Formate + Tetrahydrofolate <=> 10-Formyltetrahydrofolate. Tetrahydrofolate + Formate + ATP <=> ADP + Orthophosphate + 10-Formyltetrahydrofolate (R00943, EC 6.3.4.3). Catalysed by methylenetetrahydrofolate dehydrogenase (NADP+) / methenyltetrahydrofolate cyclohydrolase / formyltetrahydrofolate synthetase: MTHFD1 (123648090).
- 10-Formyltetrahydrofolate <=> 5,10-Methenyltetrahydrofolate. 5,10-Methenyltetrahydrofolate + H2O <=> 10-Formyltetrahydrofolate + H+ (R01655, EC 3.5.4.9). Catalysed by methylenetetrahydrofolate dehydrogenase (NADP+) / methenyltetrahydrofolate cyclohydrolase / formyltetrahydrofolate synthetase: MTHFD1.
- 5,10-Methenyltetrahydrofolate <=> 5,10-Methylenetetrahydrofolate. 5,10-Methylenetetrahydrofolate + NADP+ <=> 5,10-Methenyltetrahydrofolate + NADPH (R01220, EC 1.5.1.5). Catalysed by methylenetetrahydrofolate dehydrogenase (NADP+) / methenyltetrahydrofolate cyclohydrolase / formyltetrahydrofolate synthetase: MTHFD1.
- (2R)-3-Sulfolactate <=> 3-Sulfopyruvate. (2R)-3-Sulfolactate + NAD+ <=> 3-Sulfopyruvate + NADH + H+ (R07136, EC 1.1.1.37). Catalysed by malate dehydrogenase: MDH1, 123644347; malate dehydrogenase: MDH2, 123642951.
- 3-Oxopropanoate <=> Acetyl-CoA. 3-Oxopropanoate + CoA + NAD+ <=> Acetyl-CoA + CO2 + NADH + H+ (R00705, EC 1.2.1.18, 1.2.1.27). Catalysed by malonate-semialdehyde dehydrogenase (acetylating) / methylmalonate-semialdehyde dehydrogenase: ALDH6A1 (123646842).
- 3-Oxopropanoate <=> Acetyl-CoA. 3-Oxopropanoate + CoA + NADP+ <=> Acetyl-CoA + CO2 + NADPH + H+ (R00706, EC 1.2.1.18). Catalysed by malonate-semialdehyde dehydrogenase (acetylating) / methylmalonate-semialdehyde dehydrogenase: ALDH6A1.
- Glycerone <=> Glycerone phosphate. ATP + Glycerone <=> ADP + Glycerone phosphate (R01011, EC 2.7.1.29). Catalysed by triose/dihydroxyacetone kinase / FAD-AMP lyase (cyclizing): TKFC (123641252).
- D-Fructose 6-phosphate <=> D-Fructose 1,6-bisphosphate. ATP + D-Fructose 6-phosphate <=> ADP + D-Fructose 1,6-bisphosphate (R00756, EC 2.7.1.11). Catalysed by 6-phosphofructokinase 1: PFKP (123623555), PFKL (123630802), PFKM (123640461).
- (S)-Malate <=> Pyruvate + CO2. (S)-Malate + NADP+ <=> Pyruvate + CO2 + NADPH + H+ (R00216, EC 1.1.1.40). Catalysed by malate dehydrogenase (oxaloacetate-decarboxylating)(NADP+): ME1 (123633035), ME3 (123642248).
- Sulfate <=> Adenylyl sulfate. ATP + Sulfate <=> Diphosphate + Adenylyl sulfate (R00529, EC 2.7.7.4). Catalysed by 3'-phosphoadenosine 5'-phosphosulfate synthase: PAPSS1 (123627731), PAPSS2 (123650412).
- Adenylyl sulfate <=> 3'-Phosphoadenylyl sulfate. ATP + Adenylyl sulfate <=> ADP + 3'-Phosphoadenylyl sulfate (R00509, EC 2.7.1.25). Catalysed by 3'-phosphoadenosine 5'-phosphosulfate synthase: PAPSS1, PAPSS2.
- Acetaldehyde <=> Acetate. Acetaldehyde + NAD+ + H2O <=> Acetate + NADH + H+ (R00710, EC 1.2.1.3). Catalysed by aldehyde dehydrogenase (NAD+): ALDH2 (123626041), ALDH1B1 (123645957), ALDH3A2 (123650578); aldehyde dehydrogenase family 9 member A1: ALDH9A1 (123634927); aldehyde dehydrogenase family 7 member A1: ALDH7A1 (123648287).
- Acetaldehyde <=> Acetate. Acetaldehyde + NADP+ + H2O <=> Acetate + NADPH + H+ (R00711, EC 1.2.1.5). Catalysed by aldehyde dehydrogenase (NAD(P)+): ALDH3B1 (123642824), 123642827, ALDH3A1 (123650577).
- Ethylene oxide <=> Ethylene glycol. Ethylene oxide + H2O <=> Ethylene glycol (R05842, EC 3.3.2.10). Catalysed by soluble epoxide hydrolase / lipid-phosphate phosphatase: EPHX2 (123626651).
- Glycolate <=> Glyoxylate. Glycolate + NADP+ <=> Glyoxylate + NADPH + H+ (R00465, EC 1.1.1.79). Catalysed by glyoxylate/hydroxypyruvate reductase: GRHPR.
- Glycolate <=> Glyoxylate. Glycolate + Oxygen <=> Glyoxylate + Hydrogen peroxide (R00475, EC 1.1.3.15). Catalysed by (S)-2-hydroxy-acid oxidase: HAO1 (123622049), HAO2 (123635117).
- Succinate <=> Succinyl-CoA. ITP + Succinate + CoA <=> IDP + Orthophosphate + Succinyl-CoA (R00727, EC 6.2.1.4). Catalysed by succinyl-CoA synthetase alpha subunit: SUCLG1 (123637111); succinyl-CoA synthetase beta subunit: SUCLG2 (123623606), SUCLA2 (123649333).
- Fumarate + Acetoacetate <=> 4-Fumarylacetoacetate. Acetoacetate + Fumarate <=> 4-Fumarylacetoacetate + H2O (R01364, EC 3.7.1.2). Catalysed by fumarylacetoacetase: FAH (123645018).
- Pyruvate <=> Phosphoenolpyruvate. ATP + Pyruvate <=> ADP + Phosphoenolpyruvate (R00200, EC 2.7.1.40). Catalysed by pyruvate kinase: PKM (123623785).
- Pyruvate <=> Acetyl-CoA. Pyruvate + CoA + NAD+ <=> Acetyl-CoA + CO2 + NADH + H+ (R00209, EC 1.2.1.104). Catalysed by pyruvate dehydrogenase E1 component subunit alpha: PDHA2 (123627225); pyruvate dehydrogenase E1 component subunit beta: PDHB (123623528); dihydrolipoyl dehydrogenase: DLD (123647713); pyruvate dehydrogenase E2 component (dihydrolipoyllysine-residue acetyltransferase): DLAT (123641695).
- Succinate semialdehyde <=> Succinate. Succinate semialdehyde + NAD+ + H2O <=> Succinate + NADH + H+ (R00713, EC 1.2.1.24). Catalysed by succinate-semialdehyde dehydrogenase: ALDH5A1 (123638335).
- Oxaloacetate <=> Phosphoenolpyruvate. GTP + Oxaloacetate <=> GDP + Phosphoenolpyruvate + CO2 (R00431, EC 4.1.1.32). Catalysed by phosphoenolpyruvate carboxykinase (GTP): PCK1 (123622288), PCK2 (123650946).
- Oxaloacetate <=> Phosphoenolpyruvate. ITP + Oxaloacetate <=> IDP + Phosphoenolpyruvate + CO2 (R00726, EC 4.1.1.32). Catalysed by phosphoenolpyruvate carboxykinase (GTP): PCK1, PCK2.
- L-Glutamate <=> 2-Oxoglutarate. L-Glutamate + NAD+ + H2O <=> 2-Oxoglutarate + Ammonia + NADH + H+ (R00243, EC 1.4.1.3). Catalysed by glutamate dehydrogenase (NAD(P)+): GLUD1.
- 2-Oxoglutarate <=> Succinyl-CoA. 2-Oxoglutarate + CoA + NAD+ <=> Succinyl-CoA + CO2 + NADH + H+ (R08549, EC 1.2.1.105). Catalysed by 2-oxoglutarate dehydrogenase E1 component: OGDH (123647616), OGDHL (123649794); dihydrolipoyl dehydrogenase: DLD; 2-oxoglutarate dehydrogenase E2 component (dihydrolipoamide succinyltransferase): DLST (123646634).
- L-Glutamate <=> 4-Aminobutanoate. L-Glutamate <=> 4-Aminobutanoate + CO2 (R00261, EC 4.1.1.15). Catalysed by glutamate decarboxylase: 123621729, GAD2 (123626227).
- 4-Aminobutanoate <=> Succinate semialdehyde. 4-Aminobutanoate + 2-Oxoglutarate <=> Succinate semialdehyde + L-Glutamate (R01648, EC 2.6.1.19). Catalysed by 4-aminobutyrate aminotransferase / (S)-3-amino-2-methylpropionate transaminase: ABAT (123632357).
- L-Glutamate <=> L-Glutamyl-tRNA(Glu). tRNA(Glu) + L-Glutamate + ATP <=> L-Glutamyl-tRNA(Glu) + Diphosphate + AMP (R05578, EC 6.1.1.17). Catalysed by glutamyl-tRNA synthetase: EARS2 (123632483); bifunctional glutamyl/prolyl-tRNA synthetase: EPRS1 (123627005).
- 5-Aminolevulinate <=> Porphobilinogen. 2 5-Aminolevulinate <=> Porphobilinogen + 2 H2O (R00036, EC 4.2.1.24). Catalysed by porphobilinogen synthase: ALAD (123646505).
- Porphobilinogen <=> Hydroxymethylbilane. 4 Porphobilinogen + H2O <=> Hydroxymethylbilane + 4 Ammonia (R00084, EC 2.5.1.61). Catalysed by hydroxymethylbilane synthase: HMBS (123641493).
- Hydroxymethylbilane <=> Uroporphyrinogen III. Hydroxymethylbilane <=> Uroporphyrinogen III + H2O (R03165, EC 4.2.1.75). Catalysed by uroporphyrinogen-III synthase: UROS (123649879).
- Isocitrate <=> 2-Oxoglutarate. Isocitrate + NAD+ <=> 2-Oxoglutarate + CO2 + NADH + H+ (R00709, EC 1.1.1.41). Catalysed by isocitrate dehydrogenase (NAD+): IDH3B (123622522), IDH3G (123628462), IDH3A (123632001).
- 3-Phospho-D-glycerate <=> 3-Phosphonooxypyruvate. 3-Phospho-D-glycerate + NAD+ <=> 3-Phosphonooxypyruvate + NADH + H+ (R01513, EC 1.1.1.95). Catalysed by D-3-phosphoglycerate dehydrogenase / 2-oxoglutarate reductase: PHGDH (123635121).
- D-Ribose 5-phosphate <=> 5-Phospho-alpha-D-ribose 1-diphosphate. ATP + D-Ribose 5-phosphate <=> AMP + 5-Phospho-alpha-D-ribose 1-diphosphate (R01049, EC 2.7.6.1). Catalysed by ribose-phosphate pyrophosphokinase: PRPS2 (123628124), PRPS1 (123628293), 123638825, PRPS1L1 (123646912).
- L-Pipecolate <=> (S)-2,3,4,5-Tetrahydropyridine-2-carboxylate. L-Pipecolate + Oxygen <=> (S)-2,3,4,5-Tetrahydropyridine-2-carboxylate + Hydrogen peroxide (R02204, EC 1.5.3.7). Catalysed by sarcosine oxidase / L-pipecolate oxidase: PIPOX (123620253).
- L-2-Aminoadipate 6-semialdehyde <=> L-2-Aminoadipate. L-2-Aminoadipate 6-semialdehyde + NAD+ + H2O <=> L-2-Aminoadipate + NADH + H+ (R03102, EC 1.2.1.31). Catalysed by aldehyde dehydrogenase family 7 member A1: ALDH7A1.
- L-2-Aminoadipate 6-semialdehyde <=> L-2-Aminoadipate. L-2-Aminoadipate 6-semialdehyde + NADP+ + H2O <=> L-2-Aminoadipate + NADPH + H+ (R03103, EC 1.2.1.31). Catalysed by aldehyde dehydrogenase family 7 member A1: ALDH7A1.
- L-Serine <=> 5,10-Methylenetetrahydromethanopterin. L-Serine + 5,6,7,8-Tetrahydromethanopterin <=> 5,10-Methylenetetrahydromethanopterin + Glycine + H2O (R09099, EC 2.1.2.1). Catalysed by glycine hydroxymethyltransferase: SHMT1, SHMT2.
- 2-Phospho-D-glycerate <=> 3-Phospho-D-glycerate (R01518, EC 5.4.2.11). Catalysed by 2,3-bisphosphoglycerate-dependent phosphoglycerate mutase: PGAM2 (123647369), PGAM1 (123650178); bisphosphoglycerate/phosphoglycerate mutase: BPGM (123647165).
- alpha-D-Glucose 6-phosphate <=> beta-D-Fructose 6-phosphate (R02740, EC 5.3.1.9). Catalysed by glucose-6-phosphate isomerase: GPI.
- Homogentisate <=> 4-Maleylacetoacetate. Homogentisate + Oxygen <=> 4-Maleylacetoacetate (R02519, EC 1.13.11.5). Catalysed by homogentisate 1,2-dioxygenase: HGD (123630501).
- 4-Maleylacetoacetate <=> 4-Fumarylacetoacetate (R03181, EC 5.2.1.2). Catalysed by maleylacetoacetate isomerase: GSTZ1 (123646173).
- 3-Fumarylpyruvate <=> Fumarate + Pyruvate. 3-Fumarylpyruvate + H2O <=> Fumarate + Pyruvate (R01085, EC 3.7.1.5). Catalysed by acylpyruvate hydrolase: FAHD1 (123631467).
- Gentisate aldehyde <=> 2,5-Dihydroxybenzoate. 2,5-Dihydroxybenzoate + Hydrogen peroxide <=> Gentisate aldehyde + Oxygen + H2O (R02657, EC 1.2.3.1). Catalysed by aldehyde oxidase: 123643320, 123643621, 123643919.
- S-(Hydroxymethyl)glutathione <=> S-Formylglutathione. S-(Hydroxymethyl)glutathione + NAD+ <=> S-Formylglutathione + NADH + H+ (R06983, EC 1.1.1.284). Catalysed by S-(hydroxymethyl)glutathione dehydrogenase / alcohol dehydrogenase: ADH5 (123627341).
- S-Formylglutathione <=> Formate. S-Formylglutathione + H2O <=> Formate + Glutathione (R00527, EC 3.1.2.12). Catalysed by S-formylglutathione hydrolase: ESD (123649283).
- 5-Methyltetrahydrofolate <=> 5,10-Methylenetetrahydrofolate. 5-Methyltetrahydrofolate + NADP+ <=> 5,10-Methylenetetrahydrofolate + NADPH + H+ (R01224, EC 1.5.1.53). Catalysed by methylenetetrahydrofolate reductase (NADPH): MTHFR (123634470).
- D-Gluconic acid <=> 6-Phospho-D-gluconate. ATP + D-Gluconic acid <=> ADP + 6-Phospho-D-gluconate (R01737, EC 2.7.1.12). Catalysed by gluconokinase: IDNK (123645764).
- Xanthine <=> Urate. Xanthine + NAD+ + H2O <=> Urate + NADH + H+ (R02103, EC 1.17.1.4). Catalysed by xanthine dehydrogenase/oxidase: XDH (123636770).
- Urate <=> 5-Hydroxyisourate. Urate + Oxygen + H2O <=> 5-Hydroxyisourate + Hydrogen peroxide (R02106, EC 1.7.3.3). Catalysed by urate oxidase: 123635474.
- Allantoate <=> (S)-Ureidoglycolate + Urea. Allantoate + H2O <=> (S)-Ureidoglycolate + Urea (R02422, EC 3.5.3.4). Catalysed by allantoicase: ALLC (123636572).
- Ammonia <=> L-Glutamine. ATP + L-Glutamate + Ammonia <=> ADP + Orthophosphate + L-Glutamine (R00253, EC 6.3.1.2). Catalysed by glutamine synthetase: GLUL (123626908).
- 1,3,7-Trimethyluric acid <=> 3,6,8-Trimethylallantoin. 1,3,7-Trimethyluric acid + Oxygen + 2 H2O <=> 3,6,8-Trimethylallantoin + CO2 + Hydrogen peroxide (R07981, EC 1.7.3.3). Catalysed by urate oxidase: 123635474.
- 3'-Phosphoadenylyl sulfate <=> Adenylyl sulfate. 3'-Phosphoadenylyl sulfate + H2O <=> Adenylyl sulfate + Orthophosphate (R00508, EC 3.1.3.7). Catalysed by 3'(2'), 5'-bisphosphate nucleotidase: BPNT1 (123626826); Golgi-resident PAP phosphatase: BPNT2 (123644597).
- Sulfite <=> Sulfate. Sulfite + Oxygen + H2O <=> Sulfate + Hydrogen peroxide (R00533, EC 1.8.3.1). Catalysed by sulfite oxidase: SUOX (123639671).
- Hydrogen sulfide <=> S-Sulfanylglutathione. Hydrogen sulfide + Glutathione + Quinone <=> S-Sulfanylglutathione + Hydroquinone (R11929, EC 1.8.5.8). Catalysed by eukaryotic sulfide quinone oxidoreductase: SQOR (123622233).
- S-Sulfanylglutathione <=> Sulfite. S-Sulfanylglutathione + Oxygen + H2O <=> Glutathione + Sulfite (R08678, EC 1.13.11.18). Catalysed by sulfur dioxygenase: ETHE1 (123624025).
- Methanethiol <=> Hydrogen sulfide. Methanethiol + Oxygen + H2O <=> Hydrogen sulfide + Formaldehyde + Hydrogen peroxide (R01851, EC 1.8.3.4). Catalysed by methanethiol oxidase: SELENBP1 (123633974).
- Thiosulfate <=> Sulfite. Thiosulfate + Cyanide ion <=> Sulfite + Thiocyanate (R01931, EC 2.8.1.1). Catalysed by thiosulfate/3-mercaptopyruvate sulfurtransferase: TST (123639300), MPST (123639301).
- Carbamoyl phosphate <=> Ammonia + CO2. 2 ATP + Ammonia + CO2 + H2O <=> 2 ADP + Orthophosphate + Carbamoyl phosphate (R00149, EC 6.3.4.16). Catalysed by carbamoyl-phosphate synthase (ammonia): CPS1 (123643910).
- D-Glucose 1-phosphate <=> UDP-glucose. UTP + D-Glucose 1-phosphate <=> Diphosphate + UDP-glucose (R00289, EC 2.7.7.9). Catalysed by UTP--glucose-1-phosphate uridylyltransferase: UGP2 (123636966).
- UDP-glucose <=> UDP-glucuronate. UDP-glucose + H2O + 2 NAD+ <=> UDP-glucuronate + 2 NADH + 2 H+ (R00286, EC 1.1.1.22). Catalysed by UDPglucose 6-dehydrogenase: UGDH (123637375).
- O-Phospho-L-serine <=> L-Serine. O-Phospho-L-serine + H2O <=> L-Serine + Orthophosphate (R00582, EC 3.1.3.3). Catalysed by phosphoserine phosphatase: PSPH (123632670).
- Ethanol <=> Acetaldehyde. Ethanol + NADP+ <=> Acetaldehyde + NADPH + H+ (R00746, EC 1.1.1.2). Catalysed by alcohol dehydrogenase (NADP+): AKR1A1 (123634201).
- Ethanol <=> Acetaldehyde. Ethanol + NAD+ <=> Acetaldehyde + NADH + H+ (R00754, EC 1.1.1.1). Catalysed by S-(hydroxymethyl)glutathione dehydrogenase / alcohol dehydrogenase: ADH5.
- D-Fructose <=> D-Fructose 1-phosphate. ATP + D-Fructose <=> ADP + D-Fructose 1-phosphate (R00866, EC 2.7.1.3). Catalysed by ketohexokinase: KHK (123636711).
- D-Fructose 1-phosphate <=> Glycerone phosphate. D-Fructose 1-phosphate <=> Glycerone phosphate + D-Glyceraldehyde (R02568, EC 4.1.2.13). Catalysed by fructose-bisphosphate aldolase, class I: ALDOC, ALDOA, ALDOB.
- alpha-D-Glucose <=> beta-D-Glucose (R01602, EC 5.1.3.3). Catalysed by aldose 1-epimerase: GALM (123636816).
- D-Glucono-1,5-lactone <=> D-Gluconic acid. D-Glucono-1,5-lactone + H2O <=> D-Gluconic acid (R01519, EC 3.1.1.17). Catalysed by gluconolactonase: RGN (123628650), 123634911.
- beta-D-Glucose <=> beta-D-Glucose 6-phosphate. ATP + beta-D-Glucose <=> ADP + beta-D-Glucose 6-phosphate (R01600, EC 2.7.1.1, 2.7.1.2). Catalysed by hexokinase: HK3 (123623473), HK2 (123637096), HKDC1 (123650431), HK1 (123650433); glucokinase: GCK (123647605).
- beta-D-Glucose <=> beta-D-Glucose 6-phosphate. beta-D-Glucose + ADP <=> beta-D-Glucose 6-phosphate + AMP (R09086, EC 2.7.1.147). Catalysed by ADP-dependent glucokinase: ADPGK (123624007).
- alpha-D-Glucose <=> alpha-D-Glucose 6-phosphate. ATP + alpha-D-Glucose <=> ADP + alpha-D-Glucose 6-phosphate (R01786, EC 2.7.1.1, 2.7.1.2). Catalysed by hexokinase: HK3, HK2, HKDC1, HK1; glucokinase: GCK.
- alpha-D-Glucose <=> alpha-D-Glucose 6-phosphate. alpha-D-Glucose + ADP <=> alpha-D-Glucose 6-phosphate + AMP (R09085, EC 2.7.1.147). Catalysed by ADP-dependent glucokinase: ADPGK.
- D-Glucose 1-phosphate <=> alpha-D-Glucose 6-phosphate (R00959, EC 5.4.2.2). Catalysed by phosphoglucomutase: PGM1 (123635567); phosphoglucomutase / phosphopentomutase: PGM2 (123637360).
- Butanoyl-CoA <=> Crotonoyl-CoA. Butanoyl-CoA + FAD <=> FADH2 + Crotonoyl-CoA (R01175, EC 1.3.8.1). Catalysed by butyryl-CoA dehydrogenase: ACADS (123625919).
- Benzoyl phosphate <=> Benzoate. Benzoyl phosphate + H2O <=> Benzoate + Orthophosphate (R01421, EC 3.6.1.7). Catalysed by acylphosphatase: ACYP2 (123636916), ACYP1 (123646564).
- Pyridoxal <=> 4-Pyridoxate. Pyridoxal + Oxygen + H2O <=> 4-Pyridoxate + Hydrogen peroxide (R01709, EC 1.2.3.1). Catalysed by aldehyde oxidase: 123643320, 123643621, 123643919.
- Pyridoxamine <=> Pyridoxal. Pyridoxamine + H2O + Oxygen <=> Pyridoxal + Ammonia + Hydrogen peroxide (R01710, EC 1.4.3.5). Catalysed by pyridoxamine 5'-phosphate oxidase: PNPO (123620783).
- Pyridoxine <=> Pyridoxal. Pyridoxine + Oxygen <=> Pyridoxal + Hydrogen peroxide (R01711, EC 1.4.3.5). Catalysed by pyridoxamine 5'-phosphate oxidase: PNPO.
- (S)-Lactate <=> Pyruvate. (S)-Lactate + NAD+ <=> Pyruvate + NADH + H+ (R00703, EC 1.1.1.27). Catalysed by L-lactate dehydrogenase: LDHAL6B (123633405), 123634679, 123639863, LDHB (123639940), 123642083, LDHA (123642507), LDHC (123642508).
- epsilon-Caprolactone <=> 6-Hydroxyhexanoic acid. epsilon-Caprolactone + H2O <=> 6-Hydroxyhexanoic acid (R03751, EC 3.1.1.17). Catalysed by gluconolactonase: RGN, 123634911.
- 6-Hydroxyhexanoic acid <=> Adipate semialdehyde. 6-Hydroxyhexanoic acid + NADP+ <=> Adipate semialdehyde + NADPH + H+ (R05231, EC 1.1.1.2). Catalysed by alcohol dehydrogenase (NADP+): AKR1A1.
- 3-Hydroxy-3-(4-methylpent-3-en-1-yl)glutaryl-CoA <=> 7-Methyl-3-oxo-6-octenoyl-CoA. 3-Hydroxy-3-(4-methylpent-3-en-1-yl)glutaryl-CoA <=> 7-Methyl-3-oxo-6-octenoyl-CoA + Acetate (R08090, EC 4.1.3.4). Catalysed by hydroxymethylglutaryl-CoA lyase: HMGCLL1 (123632109), HMGCL (123634418).
- 3-Hydroxy-5-methylhex-4-enoyl-CoA <=> 5-Methyl-3-oxo-4-hexenoyl-CoA. 3-Hydroxy-5-methylhex-4-enoyl-CoA + NAD+ <=> 5-Methyl-3-oxo-4-hexenoyl-CoA + NADH + H+ (R08094, EC 1.1.1.35). Catalysed by 3-hydroxyacyl-CoA dehydrogenase: HADH.
- O-Phospho-L-serine <=> 3-Phosphonooxypyruvate. O-Phospho-L-serine + 2-Oxoglutarate <=> 3-Phosphonooxypyruvate + L-Glutamate (R04173, EC 2.6.1.52). Catalysed by phosphoserine aminotransferase: PSAT1 (123646639).
- Protoanemonin <=> cis-Acetylacrylate. Protoanemonin + H2O <=> cis-Acetylacrylate (R05510, EC 3.1.1.45). Catalysed by carboxymethylenebutenolidase: CMBL (123648269).
- cis-4-Carboxymethylenebut-2-en-4-olide <=> 2-Maleylacetate. cis-4-Carboxymethylenebut-2-en-4-olide + H2O <=> 2-Maleylacetate (R03893, EC 3.1.1.45). Catalysed by carboxymethylenebutenolidase: CMBL.
- Chloroacetaldehyde <=> Chloroacetic acid. Chloroacetaldehyde + NAD+ + H2O <=> Chloroacetic acid + NADH + H+ (R05286, EC 1.2.1.3). Catalysed by aldehyde dehydrogenase (NAD+): ALDH2, ALDH1B1, ALDH3A2.
- trans-3-Chloro-2-propene-1-ol <=> trans-3-Chloroallyl aldehyde. trans-3-Chloro-2-propene-1-ol + NAD+ <=> trans-3-Chloroallyl aldehyde + NADH + H+ (R05233, EC 1.1.1.1). Catalysed by S-(hydroxymethyl)glutathione dehydrogenase / alcohol dehydrogenase: ADH5.
- trans-3-Chloroallyl aldehyde <=> trans-3-Chloroacrylic acid. trans-3-Chloroallyl aldehyde + H2O <=> trans-3-Chloroacrylic acid + 2 H+ (R05237, EC 1.2.1.3). Catalysed by aldehyde dehydrogenase (NAD+): ALDH2, ALDH1B1, ALDH3A2.
- cis-3-Chloro-2-propene-1-ol <=> cis-3-Chloroallyl aldehyde. cis-3-Chloro-2-propene-1-ol + NAD+ <=> cis-3-Chloroallyl aldehyde + NADH + H+ (R05234, EC 1.1.1.1). Catalysed by S-(hydroxymethyl)glutathione dehydrogenase / alcohol dehydrogenase: ADH5.
- cis-3-Chloroallyl aldehyde <=> cis-3-Chloroacrylic acid. cis-3-Chloroallyl aldehyde + H2O <=> cis-3-Chloroacrylic acid + 2 H+ (R05238, EC 1.2.1.3). Catalysed by aldehyde dehydrogenase (NAD+): ALDH2, ALDH1B1, ALDH3A2.
- Phenylacetaldehyde <=> Phenylacetic acid. Phenylacetaldehyde + NAD+ + H2O <=> Phenylacetic acid + NADH + H+ (R02536, EC 1.2.1.5). Catalysed by aldehyde dehydrogenase (NAD(P)+): ALDH3B1, 123642827, ALDH3A1.
- Phenylacetaldehyde <=> Phenylacetic acid. Phenylacetaldehyde + NADP+ + H2O <=> Phenylacetic acid + NADPH + H+ (R02537, EC 1.2.1.5). Catalysed by aldehyde dehydrogenase (NAD(P)+): ALDH3B1, 123642827, ALDH3A1.
- cis-2-Chloro-4-carboxymethylenebut-2-en-1,4-olide <=> 2-Chloromaleylacetate. cis-2-Chloro-4-carboxymethylenebut-2-en-1,4-olide + H2O <=> 2-Chloromaleylacetate (R05511, EC 3.1.1.45). Catalysed by carboxymethylenebutenolidase: CMBL.
- trans-4-Carboxymethylenebut-2-en-4-olide <=> 2-Maleylacetate. trans-4-Carboxymethylenebut-2-en-4-olide + H2O <=> 2-Maleylacetate (R06838, EC 3.1.1.45). Catalysed by carboxymethylenebutenolidase: CMBL.
- 2,5-Dichloro-carboxymethylenebut-2-en-4-olide <=> 2,5-Dichloro-4-oxohex-2-enedioate. 2,5-Dichloro-carboxymethylenebut-2-en-4-olide + H2O <=> 2,5-Dichloro-4-oxohex-2-enedioate (R06835, EC 3.1.1.45). Catalysed by carboxymethylenebutenolidase: CMBL.
- 1-Hydroxymethylnaphthalene <=> 1-Naphthaldehyde. 1-Hydroxymethylnaphthalene + NAD+ <=> 1-Naphthaldehyde + NADH + H+ (R06917, EC 1.1.1.1). Catalysed by S-(hydroxymethyl)glutathione dehydrogenase / alcohol dehydrogenase: ADH5.
- (2-Naphthyl)methanol <=> 2-Naphthaldehyde. (2-Naphthyl)methanol + NAD+ <=> 2-Naphthaldehyde + NADH + H+ (R06927, EC 1.1.1.1). Catalysed by S-(hydroxymethyl)glutathione dehydrogenase / alcohol dehydrogenase: ADH5.
- 2,4-Diamino-6-nitrotoluene <=> 4-Acetamido-2-amino-6-nitrotoluene. 2,4-Diamino-6-nitrotoluene + Acetyl-CoA <=> 4-Acetamido-2-amino-6-nitrotoluene + CoA (R08036, EC 2.3.1.5). Catalysed by arylamine N-acetyltransferase: 123626451, 123626489.
- 5-Fluoromuconolactone <=> 2-Maleylacetate. 5-Fluoromuconolactone + H2O <=> 2-Maleylacetate + Hydrofluoric acid (R08120, EC 3.1.1.45). Catalysed by carboxymethylenebutenolidase: CMBL.
- 4-Fluoromuconolactone <=> 2-Maleylacetate. 4-Fluoromuconolactone + H2O <=> 2-Maleylacetate + Hydrofluoric acid (R08121, EC 3.1.1.45). Catalysed by carboxymethylenebutenolidase: CMBL.
- L-Fucose <=> L-Fucono-1,5-lactone. L-Fucose + NAD+ <=> L-Fucono-1,5-lactone + NADH + H+ (R08926, EC 1.1.1.122). Catalysed by D-threo-aldose 1-dehydrogenase: HSD17B14 (123623852).
- L-Fuconate <=> 2-Dehydro-3-deoxy-L-fuconate. L-Fuconate <=> 2-Dehydro-3-deoxy-L-fuconate + H2O (R03688, EC 4.2.1.68). Catalysed by L-fuconate dehydratase: ENOSF1 (123621869).
- 2,3,5-Trichlorodienelactone <=> 2,3,5-Trichloromaleylacetate. 2,3,5-Trichlorodienelactone + H2O <=> 2,3,5-Trichloromaleylacetate (R09136, EC 3.1.1.45). Catalysed by carboxymethylenebutenolidase: CMBL.
- 3-Chloro-2-methyldienelactone <=> 3-Chloro-2-methylmaleylacetate. 3-Chloro-2-methyldienelactone + H2O <=> 3-Chloro-2-methylmaleylacetate (R09220, EC 3.1.1.45). Catalysed by carboxymethylenebutenolidase: CMBL.
- 2-Chloro-5-methyl-cis-dienelactone <=> 2-Chloro-5-methylmaleylacetate. 2-Chloro-5-methyl-cis-dienelactone + H2O <=> 2-Chloro-5-methylmaleylacetate (R09222, EC 3.1.1.45). Catalysed by carboxymethylenebutenolidase: CMBL.

## Other genes on the map
- AMACR (123648086): alpha-methylacyl-CoA racemase isoform X1 [K01796; EC 5.1.99.4]
- PDHX (123642587): dihydrolipoamide dehydrogenase-binding protein of pyruvate dehydrogenase complex [K13997]

## Modules complete in this genome
- Pentose phosphate pathway (Pentose phosphate cycle) (M00004)
- Pentose phosphate pathway, oxidative phase, glucose-6P => ribulose-5P (M00006)
- Pentose phosphate pathway, non-oxidative phase, fructose-6P => ribose-5P (M00007)
